Transport, periplasmatic in Porphyromonas gingivalis ATCC 33277 (part 1 of 2)
Subsystem of AGORA2 Porphyromonas gingivalis ATCC 33277, a genome-scale metabolic model of Porphyromonas gingivalis ATCC 33277, version 2.01. It holds 253 reactions.
Reactions are grouped by the subsystem they have in other AGORA2 strains.

reaction | equation | compartment | EC | gene rule | PMID
1,2-Diacyl-sn-glycerol (dioctadecanoyl, n-C18:0) diffusion extracellular to periplasm | 1,2-Diacyl-sn-glycerol (dioctadecanoyl, n-C18:0) [extracellular] <-> 1,2-Diacyl-sn-glycerol (dioctadecanoyl, n-C18:0) [periplasm] | several | - | - | -
1,2 diacylglycerol transport (extracellular to cytoplasm, n-C18:0), periplasmatic | 1,2-Diacyl-sn-glycerol (dioctadecanoyl, n-C18:0) [periplasm] -> 1,2-Diacyl-sn-glycerol (dioctadecanoyl, n-C18:0) [cytoplasm] | several | - | - | -
meso-2,6-Diaminoheptanedioate diffusion extracellular to periplasm | meso-2,6-Diaminoheptanedioate [extracellular] <-> meso-2,6-Diaminoheptanedioate [periplasm] | several | - | - | -
M-diaminopimelic acid ABC transport, periplasmatic | meso-2,6-Diaminoheptanedioate [periplasm] + ATP [cytoplasm] + Water [cytoplasm] -> meso-2,6-Diaminoheptanedioate [cytoplasm] + ADP [cytoplasm] + proton [cytoplasm] + hydrogenphosphate [cytoplasm] | several | - | - | -
4-Aminobutanoate diffusion extracellular to periplasm | 4-Aminobutanoate [extracellular] <-> 4-Aminobutanoate [periplasm] | several | - | - | -
Transport of 4-Aminobutyrate  via Proton Symport, Reversible, periplasmatic | 4-Aminobutanoate [periplasm] + proton [periplasm] <-> 4-Aminobutanoate [cytoplasm] + proton [cytoplasm] | several | - | - | -
7-Aminoclonazepam diffusion extracellular to periplasm | 7-Aminoclonazepam [extracellular] <-> 7-Aminoclonazepam [periplasm] | several | - | - | -
7-Aminoclonazepam transport, reversible, hypothetical reaction, periplasmatic | 7-Aminoclonazepam [periplasm] <-> 7-Aminoclonazepam [cytoplasm] | several | - | - | -
N-acetyl-D-glucosamine diffusion extracellular to periplasm | N-acetyl-D-glucosamine [extracellular] <-> N-acetyl-D-glucosamine [periplasm] | several | - | - | -
acgam[c] transport via proton symport, periplasmatic | N-acetyl-D-glucosamine [periplasm] + proton [periplasm] <-> N-acetyl-D-glucosamine [cytoplasm] + proton [cytoplasm] | several | - | - | -
acetate diffusion extracellular to periplasm | Acetate [extracellular] <-> Acetate [periplasm] | several | - | - | -
acetate transporter, periplasmatic | Acetate [periplasm] <-> Acetate [cytoplasm] | several | - | - | -
Adenine diffusion extracellular to periplasm | Adenine [extracellular] <-> Adenine [periplasm] | several | - | - | -
Adenosine diffusion extracellular to periplasm | Adenosine [extracellular] <-> Adenosine [periplasm] | several | - | - | -
Adenosine Transport Cnt3, periplasmatic | Adenosine [periplasm] + proton [periplasm] <-> Adenosine [cytoplasm] + proton [cytoplasm] | several | - | - | -
Adenosylcobalamin diffusion extracellular to periplasm | Adenosylcobalamin [extracellular] <-> Adenosylcobalamin [periplasm] | several | - | - | -
Adenosylcobalamin transport via ABC system, periplasmatic | Adenosylcobalamin [periplasm] + ATP [cytoplasm] + Water [cytoplasm] -> Adenosylcobalamin [cytoplasm] + ADP [cytoplasm] + proton [cytoplasm] + hydrogenphosphate [cytoplasm] | several | - | - | -
L-alanine diffusion extracellular to periplasm | L-alanine [extracellular] <-> L-alanine [periplasm] | several | - | - | -
L-Alanine Reversible Transport via Proton Symport, periplasmatic | L-alanine [periplasm] + proton [periplasm] <-> L-alanine [cytoplasm] + proton [cytoplasm] | several | - | - | -
7-Amino Nitrozepam diffusion extracellular to periplasm | 7-Amino Nitrozepam [extracellular] <-> 7-Amino Nitrozepam [periplasm] | several | - | - | -
7-Amino Nitrozepam transport, reversible, hypothetical reaction, periplasmatic | 7-Amino Nitrozepam [periplasm] <-> 7-Amino Nitrozepam [cytoplasm] | several | - | - | -
L-arginine diffusion extracellular to periplasm | L-arginine [extracellular] <-> L-arginine [periplasm] | several | - | - | -
L-arganine reversible transport via proton symport, periplasmatic | L-arginine [periplasm] + proton [periplasm] <-> L-arginine [cytoplasm] + proton [cytoplasm] | several | - | - | -
L-asparagine diffusion extracellular to periplasm | L-asparagine [extracellular] <-> L-asparagine [periplasm] | several | - | - | -
L-asparagine reversible transport via proton symport, periplasmatic | L-asparagine [periplasm] + proton [periplasm] <-> L-asparagine [cytoplasm] + proton [cytoplasm] | several | - | - | -
L-aspartate diffusion extracellular to periplasm | L-aspartate [extracellular] <-> L-aspartate [periplasm] | several | - | - | -
L-aspartate reversible transport via proton symport, periplasmatic | L-aspartate [periplasm] + proton [periplasm] <-> L-aspartate [cytoplasm] + proton [cytoplasm] | several | - | - | -
Brivudine diffusion extracellular to periplasm | Brivudine [extracellular] <-> Brivudine [periplasm] | several | - | - | -
Brivudine transport in via proton symport, periplasmatic | Brivudine [periplasm] + proton [periplasm] -> Brivudine [cytoplasm] + proton [cytoplasm] | several | - | - | -
Biotin diffusion extracellular to periplasm | Biotin [extracellular] <-> Biotin [periplasm] | several | - | - | -
butyrate diffusion extracellular to periplasm | Butyrate [extracellular] <-> Butyrate [periplasm] | several | - | - | -
Butyrate Transport via Proton Symport, Reversible, periplasmatic | Butyrate [periplasm] + proton [periplasm] <-> Butyrate [cytoplasm] + proton [cytoplasm] | several | - | - | -
(E)-5-(2-Bromovinyl)Uracil export, periplasmatic | (E)-5-(2-Bromovinyl)Uracil [cytoplasm] -> (E)-5-(2-Bromovinyl)Uracil [periplasm] | several | - | - | -
(E)-5-(2-Bromovinyl)Uracil diffusion extracellular to periplasm | (E)-5-(2-Bromovinyl)Uracil [extracellular] <-> (E)-5-(2-Bromovinyl)Uracil [periplasm] | several | - | - | -
chenodeoxycholate diffusion extracellular to periplasm | chenodeoxycholate [extracellular] <-> chenodeoxycholate [periplasm] | several | - | - | -
calcium(2+) diffusion extracellular to periplasm | calcium(2+) [extracellular] <-> calcium(2+) [periplasm] | several | 3.6.3.8 | - | -
Calcium transport via proton antiport, irreversible, periplasmatic | calcium(2+) [periplasm] + proton [cytoplasm] -> calcium(2+) [cytoplasm] + proton [periplasm] | several | - | - | -
Cob(I)alamin diffusion extracellular to periplasm | Cob(I)alamin [extracellular] <-> Cob(I)alamin [periplasm] | several | - | - | -
Cob(1)alamin transport via ABC system, periplasmatic | ATP [cytoplasm] + Cob(I)alamin [periplasm] + Water [cytoplasm] -> ADP [cytoplasm] + Cob(I)alamin [cytoplasm] + proton [cytoplasm] + hydrogenphosphate [cytoplasm] | several | 3.6.3.33 | - | -
Cob(II)alamin diffusion extracellular to periplasm | Cob(II)alamin [extracellular] <-> Cob(II)alamin [periplasm] | several | - | - | -
Cob(II)alamin transport via ABC system, periplasmatic | ATP [cytoplasm] + Cob(II)alamin [periplasm] + Water [cytoplasm] -> ADP [cytoplasm] + Cob(II)alamin [cytoplasm] + proton [cytoplasm] + hydrogenphosphate [cytoplasm] | several | - | - | -
cadmium transport out via ABC system, periplasmatic | ATP [cytoplasm] + Cadmium [cytoplasm] + Water [cytoplasm] -> ADP [cytoplasm] + Cadmium [periplasm] + proton [cytoplasm] + hydrogenphosphate [cytoplasm] | several | - | - | -
cadmium transport out via antiport, reversible, periplasmatic | Cadmium [cytoplasm] + proton [periplasm] + potassium [periplasm] <-> Cadmium [periplasm] + proton [cytoplasm] + potassium [cytoplasm] | several | - | - | -
Cadmium diffusion extracellular to periplasm | Cadmium [extracellular] <-> Cadmium [periplasm] | several | - | - | -
potassium transport via uniport reversible (facilitated diffusion), periplasmatic | potassium [periplasm] <-> potassium [cytoplasm] | several | - | - | -
potassium proton antiporter irreversible, periplasmatic | proton [periplasm] + potassium [cytoplasm] -> proton [cytoplasm] + potassium [periplasm] | several | - | - | -
potassium diffusion extracellular to periplasm | potassium [extracellular] <-> potassium [periplasm] | several | - | - | -
ZN2t4, periplasmatic | proton [periplasm] + potassium [periplasm] + Zinc [cytoplasm] <-> proton [cytoplasm] + potassium [cytoplasm] + Zinc [periplasm] | several | - | - | -
Zinc diffusion extracellular to periplasm | Zinc [extracellular] <-> Zinc [periplasm] | several | - | - | -
zinc transport via ABC system, periplasmatic | ATP [cytoplasm] + Water [cytoplasm] + Zinc [periplasm] -> ADP [cytoplasm] + proton [cytoplasm] + hydrogenphosphate [cytoplasm] + Zinc [cytoplasm] | several | 3.6.3.5 | - | -
Methanethiol diffusion extracellular to periplasm | Methanethiol [extracellular] <-> Methanethiol [periplasm] | several | - | - | -
methanethiol diffusion, periplasmatic | Methanethiol [cytoplasm] <-> Methanethiol [periplasm] | several | - | - | -
Chloramphenicol diffusion extracellular to periplasm | Chloramphenicol [extracellular] <-> Chloramphenicol [periplasm] | several | - | - | -
Chloramphenicol transport, reversible, hypothetical reaction, periplasmatic | Chloramphenicol [periplasm] <-> Chloramphenicol [cytoplasm] | several | - | - | -
Cholate diffusion extracellular to periplasm | Cholate [extracellular] <-> Cholate [periplasm] | several | - | - | -
Cholesterol uptake (extracellular), periplasmatic | cholesterol [periplasm] -> cholesterol [cytoplasm] | several | - | - | -
Citrate diffusion extracellular to periplasm | Citrate [extracellular] <-> Citrate [periplasm] | several | - | - | -
Active Transport, periplasmatic | Citrate [periplasm] + proton [periplasm] <-> Citrate [cytoplasm] + proton [cytoplasm] | several | - | - | -
Chloride diffusion extracellular to periplasm | Chloride [extracellular] <-> Chloride [periplasm] | several | - | - | -
Major Facilitator(MFS) TCDB:2.A.1.14.6, periplasmatic | Chloride [periplasm] <-> Chloride [cytoplasm] | several | - | - | -
carbon dioxide diffusion extracellular to periplasm | Carbon dioxide [extracellular] <-> Carbon dioxide [periplasm] | several | - | - | -
CO2 Transporter via Diffusion, periplasmatic | Carbon dioxide [periplasm] <-> Carbon dioxide [cytoplasm] | several | - | - | -
Co2+ diffusion extracellular to periplasm | Co2+ [extracellular] <-> Co2+ [periplasm] | several | - | - | -
cobalt transport in/out via permease (no H+), periplasmatic | Co2+ [cytoplasm] <-> Co2+ [periplasm] | several | - | - | -
chromate transport out via proton antiport, periplasmatic | chromate [cytoplasm] + proton [periplasm] <-> chromate [periplasm] + proton [cytoplasm] | several | - | - | -
chromate diffusion extracellular to periplasm | chromate [extracellular] <-> chromate [periplasm] | several | - | - | -
Cu2+ diffusion extracellular to periplasm | Cu2+ [extracellular] <-> Cu2+ [periplasm] | several | - | - | -
Copper transport via ABC system, periplasmatic | ATP [cytoplasm] + Cu2+ [periplasm] + Water [cytoplasm] -> ADP [cytoplasm] + Cu2+ [cytoplasm] + proton [cytoplasm] + hydrogenphosphate [cytoplasm] | several | - | - | -
Copper export via ATPase, periplasmatic | ATP [cytoplasm] + Cu2+ [cytoplasm] + Water [cytoplasm] -> ADP [cytoplasm] + Cu2+ [periplasm] + proton [cytoplasm] + hydrogenphosphate [cytoplasm] | several | - | - | -
L-cysteine diffusion extracellular to periplasm | L-cysteine [extracellular] <-> L-cysteine [periplasm] | several | - | - | -
L-cysteine reversible transport via proton symport, periplasmatic | L-cysteine [periplasm] + proton [periplasm] <-> L-cysteine [cytoplasm] + proton [cytoplasm] | several | - | - | -
Cytidine diffusion extracellular to periplasm | Cytidine [extracellular] <-> Cytidine [periplasm] | several | - | - | -
Cytidine Transport in via Proton Symport, Reversible, periplasmatic | Cytidine [periplasm] + proton [periplasm] <-> Cytidine [cytoplasm] + proton [cytoplasm] | several | - | - | -
Clonazepam diffusion extracellular to periplasm | Clonazepam [extracellular] <-> Clonazepam [periplasm] | several | - | - | -
Clonazepam transport, reversible, hypothetical reaction, periplasmatic | Clonazepam [periplasm] <-> Clonazepam [cytoplasm] | several | - | - | -
2-deoxyadenosine diffusion extracellular to periplasm | 2-deoxyadenosine [extracellular] <-> 2-deoxyadenosine [periplasm] | several | - | - | -
deoxyadenosine transport in via proton symport reversible, periplasmatic | 2-deoxyadenosine [periplasm] + proton [periplasm] <-> 2-deoxyadenosine [cytoplasm] + proton [cytoplasm] | several | - | - | -
deoxycholic acid diffusion extracellular to periplasm | deoxycholic acid [extracellular] <-> deoxycholic acid [periplasm] | several | - | - | -
Deoxycytidine diffusion extracellular to periplasm | Deoxycytidine [extracellular] <-> Deoxycytidine [periplasm] | several | - | - | -
deoxycytidine transport in via proton symport reversible, periplasmatic | Deoxycytidine [periplasm] + proton [periplasm] <-> Deoxycytidine [cytoplasm] + proton [cytoplasm] | several | - | - | -
Gemcitabine diffusion extracellular to periplasm | Gemcitabine [extracellular] <-> Gemcitabine [periplasm] | several | - | - | -
Gemcitabine (2,2-difluorodeoxycytidine) Purine nucleoside ABC transporter, periplasmatic | ATP [cytoplasm] + Gemcitabine [periplasm] + Water [cytoplasm] -> ADP [cytoplasm] + Gemcitabine [cytoplasm] + proton [cytoplasm] + hydrogenphosphate [cytoplasm] | several | - | - | -
2,2-Difluorodeoxyuridine export, periplasmatic | 2,2-Difluorodeoxyuridine [cytoplasm] -> 2,2-Difluorodeoxyuridine [periplasm] | several | - | - | -
2,2-Difluorodeoxyuridine diffusion extracellular to periplasm | 2,2-Difluorodeoxyuridine [extracellular] <-> 2,2-Difluorodeoxyuridine [periplasm] | several | - | - | -
glycochenodeoxycholate diffusion extracellular to periplasm | glycochenodeoxycholate [extracellular] <-> glycochenodeoxycholate [periplasm] | several | - | - | -
Deoxyguanosine diffusion extracellular to periplasm | Deoxyguanosine [extracellular] <-> Deoxyguanosine [periplasm] | several | - | - | -
deoxyguanosine transport in via proton symport, periplasmatic | Deoxyguanosine [periplasm] + proton [periplasm] -> Deoxyguanosine [cytoplasm] + proton [cytoplasm] | several | - | - | -
1,4-Dihydroxy-2-naphthoate diffusion extracellular to periplasm | 1,4-Dihydroxy-2-naphthoate [extracellular] <-> 1,4-Dihydroxy-2-naphthoate [periplasm] | several | - | - | -
Transport of 1,4-Dihydroxy-2-naphthoate, hypothetical reaction, periplasmatic | 1,4-Dihydroxy-2-naphthoate [periplasm] <-> 1,4-Dihydroxy-2-naphthoate [cytoplasm] | several | - | - | -
Deoxyinosine diffusion extracellular to periplasm | Deoxyinosine [extracellular] <-> Deoxyinosine [periplasm] | several | - | - | -
deoxyinosine transport in via proton symport, periplasmatic | Deoxyinosine [periplasm] + proton [periplasm] -> Deoxyinosine [cytoplasm] + proton [cytoplasm] | several | - | - | -
Deoxyuridine diffusion extracellular to periplasm | Deoxyuridine [extracellular] <-> Deoxyuridine [periplasm] | several | - | - | -
deoxyuridine transport in via proton symport, periplasmatic | Deoxyuridine [periplasm] + proton [periplasm] -> Deoxyuridine [cytoplasm] + proton [cytoplasm] | several | - | - | -
Fe2+ diffusion extracellular to periplasm | Fe2+ [extracellular] <-> Fe2+ [periplasm] | several | - | - | -
iron (II) transport via ABC system, periplasmatic | ATP [cytoplasm] + Fe2+ [periplasm] + Water [cytoplasm] -> ADP [cytoplasm] + Fe2+ [cytoplasm] + proton [cytoplasm] + hydrogenphosphate [cytoplasm] | several | - | - | -
Fe3+ diffusion extracellular to periplasm | Fe3+ [extracellular] <-> Fe3+ [periplasm] | several | - | - | -
iron (III) transport via ABC system, periplasmatic | ATP [cytoplasm] + Fe3+ [periplasm] + Water [cytoplasm] -> ADP [cytoplasm] + Fe3+ [cytoplasm] + proton [cytoplasm] + hydrogenphosphate [cytoplasm] | several | 3.6.3.30 | - | -
Folate diffusion extracellular to periplasm | Folate [extracellular] <-> Folate [periplasm] | several | - | - | -
Folate transport via ECF transporter, periplasmatic | ATP [cytoplasm] + Folate [periplasm] + Water [cytoplasm] -> ADP [cytoplasm] + Folate [cytoplasm] + proton [cytoplasm] + hydrogenphosphate [cytoplasm] | several | - | - | -
Formate diffusion extracellular to periplasm | Formate [extracellular] <-> Formate [periplasm] | several | - | - | -
formate transport in via proton symport, periplasmatic | Formate [periplasm] + proton [periplasm] <-> Formate [cytoplasm] + proton [cytoplasm] | several | - | - | -
D-Fructose diffusion extracellular to periplasm | D-Fructose [extracellular] <-> D-Fructose [periplasm] | several | - | - | -
Fumarate diffusion extracellular to periplasm | Fumarate [extracellular] <-> Fumarate [periplasm] | several | - | - | -
fumarate irreversible transport via symport, periplasmatic | Fumarate [periplasm] + proton [periplasm] -> Fumarate [cytoplasm] + proton [cytoplasm] | several | - | - | -
D-Galactose diffusion extracellular to periplasm | D-Galactose [extracellular] <-> D-Galactose [periplasm] | several | - | - | -
glycolaldehyde diffusion extracellular to periplasm | glycolaldehyde [extracellular] <-> glycolaldehyde [periplasm] | several | - | - | -
Glycoaldehydye reversible transport, periplasmatic | glycolaldehyde [periplasm] <-> glycolaldehyde [cytoplasm] | several | - | - | -
Glycocholate diffusion extracellular to periplasm | glycocholate [extracellular] <-> glycocholate [periplasm] | several | - | - | -
D-glucose diffusion extracellular to periplasm | D-glucose [extracellular] <-> D-glucose [periplasm] | several | - | - | -
D-glucose transport via ABC system, periplasmatic | ATP [cytoplasm] + D-glucose [periplasm] + Water [cytoplasm] -> ADP [cytoplasm] + D-glucose [cytoplasm] + proton [cytoplasm] + hydrogenphosphate [cytoplasm] | several | 3.6.3.17 | - | -
L-glutamine diffusion extracellular to periplasm | L-glutamine [extracellular] <-> L-glutamine [periplasm] | several | - | - | -
L-glutamine reversible transport via proton symport, periplasmatic | L-glutamine [periplasm] + proton [periplasm] <-> L-glutamine [cytoplasm] + proton [cytoplasm] | several | - | - | -
L-glutamate diffusion extracellular to periplasm | L-glutamate [extracellular] <-> L-glutamate [periplasm] | several | - | - | -
L-glutamate transport via proton symport, reversible, periplasmatic | L-glutamate [periplasm] + proton [periplasm] <-> L-glutamate [cytoplasm] + proton [cytoplasm] | several | - | - | -
Glycine diffusion extracellular to periplasm | Glycine [extracellular] <-> Glycine [periplasm] | several | - | - | -
Guanosine diffusion extracellular to periplasm | Guanosine [extracellular] <-> Guanosine [periplasm] | several | - | - | -
Guanosine Transport in via Proton Symport Reversible, periplasmatic | Guanosine [periplasm] + proton [periplasm] <-> Guanosine [cytoplasm] + proton [cytoplasm] | several | - | - | -
Oxidized glutathione diffusion extracellular to periplasm | Oxidized glutathione [extracellular] <-> Oxidized glutathione [periplasm] | several | - | - | -
oxidized glutathione irreversible uniport, periplasmatic | Oxidized glutathione [periplasm] -> Oxidized glutathione [cytoplasm] | several | - | - | -
Water diffusion extracellular to periplasm | Water [extracellular] <-> Water [periplasm] | several | - | - | -
H2O Transport via Diffusion, periplasmatic | Water [periplasm] <-> Water [cytoplasm] | several | - | - | -
Hydrogen sulfide diffusion extracellular to periplasm | Hydrogen sulfide [extracellular] <-> Hydrogen sulfide [periplasm] | several | - | - | -
h2s transport (diffusion), periplasmatic | Hydrogen sulfide [periplasm] <-> Hydrogen sulfide [cytoplasm] | several | - | - | -
Mercury (Hg+2) ABC transporter, periplasmatic | ATP [cytoplasm] + Water [cytoplasm] + Hg2+ [cytoplasm] -> ADP [cytoplasm] + proton [cytoplasm] + Hg2+ [periplasm] + hydrogenphosphate [cytoplasm] | several | - | - | -
Hg2+ diffusion extracellular to periplasm | Hg2+ [extracellular] <-> Hg2+ [periplasm] | several | - | - | -
L-histidine diffusion extracellular to periplasm | L-histidine [extracellular] <-> L-histidine [periplasm] | several | - | - | -